PWY-8148 in an organism or community that the file does not name
Subsystem of ER (cumbof/muODE), a genome-scale metabolic model of an organism or community that the file does not name. It holds 6 reactions and 1 gene.

1. ATP:NAD+ 2'-phosphotransferase, EC 2.7.1.23
   ATP + NAD → H+ + ADP + NADP  (cytosol)
   Genes: CP001107_1_1957

2. NAD kinase (GTP), EC 2.7.1.23
   NAD + GTP → H+ + NADP + GDP  (cytosol)
   Genes: CP001107_1_1957

3. NAD kinase (dATP), EC 2.7.1.23
   NAD + dATP → H+ + NADP + dADP  (cytosol)
   Genes: CP001107_1_1957

4. NAD kinase (dGTP), EC 2.7.1.23
   NAD + dGTP → H+ + NADP + dGDP  (cytosol)
   Genes: CP001107_1_1957

5. NAD kinase (dCTP), EC 2.7.1.23
   NAD + dCTP → H+ + NADP + dCDP  (cytosol)
   Genes: CP001107_1_1957

6. NAD kinase (dTTP), EC 2.7.1.23
   NAD + TTP → H+ + NADP + dTDP  (cytosol)
   Genes: CP001107_1_1957